One subsystem of 1432_or_mb1_mdr_rdr_dp_mb2_lib_bz_fix (JorgeAEP/JorgeEspejel_MasterThesis), a genome-scale metabolic model of an organism or community that the file does not name: 144 reactions and 175 genes.
The model file names no subsystems; reactions are grouped by the subsystem or pathway that their identifiers have in BiGG, VMH, KEGG or MetaCyc, so a group may be only a fragment of its pathway.

1. 2 Phosphoglycolate transport inout via proton symport
   2-Phosphoglycolate [extracellular space] + H+ [extracellular space] <-> 2-Phosphoglycolate [cytosol] + H+ [cytosol]

2. Trans-4-Hydroxy-L-proline transport (transport mechanism unknown - evidence from biolog data)
   Trans 4 Hydroxy L proline [extracellular space] <-> Trans 4 Hydroxy L proline [cytosol]

3. N-Acetyl-D-glucosamine transport via PEP:Pyr PTS
   N-Acetyl-D-glucosamine [extracellular space] + Phosphoenolpyruvate [cytosol] -> N-Acetyl-D-glucosamine 6-phosphate [cytosol] + Pyruvate [cytosol]
   Genes: KOCFGI_02813 or (KOCFGI_02813 and KOCFGI_03237)

4. Galactose transport via PTS
   Phosphoenolpyruvate [cytosol] + D-Galactose [extracellular space] <-> Pyruvate [cytosol] + D-Galactose 6-phosphate [cytosol]
   Genes: KOCFGI_02813

5. L-alanine transport via ABC system
   L-Alanine [extracellular space] + ATP [cytosol] + H2O [cytosol] -> ADP [cytosol] + L-Alanine [cytosol] + H+ [cytosol] + Phosphate [cytosol]
   Genes: KOCFGI_01399 or KOCFGI_02584 or KOCFGI_05473 or (KOCFGI_02268 and KOCFGI_02687 and KOCFGI_04087 and KOCFGI_04090 and KOCFGI_05533)

6. ARBT6Pt
   Arbutin 6-phosphate [extracellular space] <-> Arbutin 6-phosphate [cytosol]

7. Arbutin transport via PEPPyr PTS
   Arbutin [extracellular space] + Phosphoenolpyruvate [cytosol] -> Arbutin 6-phosphate [cytosol] + Pyruvate [cytosol]
   Genes: KOCFGI_02813 or (KOCFGI_02813 and KOCFGI_03237)

8. L-arabinose transport via ABC system, EC 3.6.3.17
   L-Arabinose [extracellular space] + ATP [cytosol] + H2O [cytosol] -> ADP [cytosol] + L-Arabinose [cytosol] + H+ [cytosol] + Phosphate [cytosol]
   Genes: KOCFGI_04971 or (KOCFGI_02231 and KOCFGI_04352 and KOCFGI_04353)

9. L-arabinose transport via proton symport
   L-Arabinose [extracellular space] + H+ [extracellular space] -> L-Arabinose [cytosol] + H+ [cytosol]
   Genes: KOCFGI_04666 or KOCFGI_05194

10. L-ascorbate transport via PEP:Pyr PTS
   L-Ascorbate [extracellular space] + Phosphoenolpyruvate [cytosol] -> L-ascorbate-6-phosphate [cytosol] + Pyruvate [cytosol]
   Genes: KOCFGI_02813

11. Arsenite transport via diffusion (extracellular to cytoplasm)
   Arsenite [cytosol] <-> Arsenite [extracellular space]

12. L-aspartate transport via ABC system, EC 3.6.3.21
   L-Aspartate [extracellular space] + ATP [cytosol] + H2O [cytosol] -> ADP [cytosol] + L-Aspartate [cytosol] + H+ [cytosol] + Phosphate [cytosol]
   Genes: KOCFGI_01399 or KOCFGI_02584 or KOCFGI_05473 or (KOCFGI_01399 and KOCFGI_02633) or (KOCFGI_01399 and KOCFGI_04833)

13. Biotin ABC transporter
   ATP [cytosol] + Biotin [extracellular space] + H2O [cytosol] -> ADP [cytosol] + Biotin [cytosol] + H+ [cytosol] + Phosphate [cytosol]
   Genes: KOCFGI_00242 and KOCFGI_00243

14. Butanesulfonate transport via ABC system
   ATP [cytosol] + Butanesulfonate [extracellular space] + H2O [cytosol] -> ADP [cytosol] + Butanesulfonate [cytosol] + H+ [cytosol] + Phosphate [cytosol]
   Genes: KOCFGI_05151 and KOCFGI_05152

15. Cadmium transport out via ABC system, EC 3.6.3.3, 3.6.3.46
   ATP [cytosol] + Cadmium [cytosol] + H2O [cytosol] -> ADP [cytosol] + Cadmium [extracellular space] + H+ [cytosol] + Phosphate [cytosol]
   Genes: KOCFGI_06314

16. Methanethiol diffusion
   Methanethiol [extracellular space] <-> Methanethiol [cytosol]

17. Choline transport via ABC system
   ATP [cytosol] + Choline [extracellular space] + H2O [cytosol] -> ADP [cytosol] + Choline [cytosol] + H+ [cytosol] + Phosphate [cytosol]
   Genes: KOCFGI_02246 or KOCFGI_02746

18. Choline sulfate transport in via ABC system
   ATP [cytosol] + Choline sulfate [extracellular space] + H2O [cytosol] -> ADP [cytosol] + Choline sulfate [cytosol] + H+ [cytosol] + Phosphate [cytosol]
   Genes: KOCFGI_02246 or KOCFGI_02746

19. MNXR1163
   ATP [cytosol] + Chsterol c [extracellular space] + H2O [cytosol] -> ADP [cytosol] + Chsterol c [cytosol] + H+ [cytosol] + Phosphate [cytosol]
   Genes: KOCFGI_01435

20. Cobalt transport via ABC system
   ATP [cytosol] + Co2+ [extracellular space] + H2O [cytosol] -> ADP [cytosol] + Co2+ [cytosol] + H+ [cytosol] + Phosphate [cytosol]
   Genes: KOCFGI_00243 or KOCFGI_01847

21. L-carnitine transport via ABC system
   ATP [cytosol] + L-Carnitine [extracellular space] + H2O [cytosol] -> ADP [cytosol] + L-Carnitine [cytosol] + H+ [cytosol] + Phosphate [cytosol]
   Genes: KOCFGI_02246 or KOCFGI_02746

22. Chromate transport out via proton antiport
   Chromate [cytosol] + H+ [extracellular space] -> Chromate [extracellular space] + H+ [cytosol]
   Genes: KOCFGI_05638

23. Crotonobetaine transport in via ABC system
   ATP [cytosol] + Crotonobetaine [extracellular space] + H2O [cytosol] -> ADP [cytosol] + Crotonobetaine [cytosol] + H+ [cytosol] + Phosphate [cytosol]
   Genes: KOCFGI_02246 or KOCFGI_02746

24. L-cysteine transport via ABC system, EC 3.6.3.21
   ATP [cytosol] + L-Cysteine [extracellular space] + H2O [cytosol] -> ADP [cytosol] + L-Cysteine [cytosol] + H+ [cytosol] + Phosphate [cytosol]
   Genes: KOCFGI_01399 or KOCFGI_02584 or KOCFGI_05473 or (KOCFGI_02582 and KOCFGI_02584)

25. Major Facilitator(MFS) TCDB:2.A.1.14.6
   Chloride [extracellular space] <-> Chloride [cytosol]
   Genes: KOCFGI_02651

26. Dextrin transport in via proton symport
   Dextrin [extracellular space] + H+ [extracellular space] -> Dextrin [cytosol] + H+ [cytosol]

27. Dipeptide transport via ABC system  ala asp
   Ala L asp L [extracellular space] + ATP [cytosol] + H2O [cytosol] -> ADP [cytosol] + Ala L asp L [cytosol] + H+ [cytosol] + Phosphate [cytosol]
   Genes: KOCFGI_01321 and KOCFGI_05318 and KOCFGI_05423

28. Dipeptide transport via ABC system  gly glu
   ATP [cytosol] + Gly glu L [extracellular space] + H2O [cytosol] -> ADP [cytosol] + Gly glu L [cytosol] + H+ [cytosol] + Phosphate [cytosol]
   Genes: KOCFGI_01321 and KOCFGI_05318 and KOCFGI_05423

29. Dipeptide transport via ABC system  met ala
   ATP [cytosol] + H2O [cytosol] + Met L ala L C8H16N2O3S [extracellular space] -> ADP [cytosol] + H+ [cytosol] + Met L ala L C8H16N2O3S [cytosol] + Phosphate [cytosol]
   Genes: KOCFGI_01321 and KOCFGI_05318 and KOCFGI_05423

30. Dipeptide transport via ABC system  gly asp
   ATP [cytosol] + Gly asp L [extracellular space] + H2O [cytosol] -> ADP [cytosol] + Gly asp L [cytosol] + H+ [cytosol] + Phosphate [cytosol]
   Genes: KOCFGI_01321 and KOCFGI_05318 and KOCFGI_05423

31. Dipeptide transport via ABC system  gly pro L
   ATP [cytosol] + Gly pro L C7H12N2O3 [extracellular space] + H2O [cytosol] -> ADP [cytosol] + Gly pro L C7H12N2O3 [cytosol] + H+ [cytosol] + Phosphate [cytosol]
   Genes: KOCFGI_01321 and KOCFGI_05318 and KOCFGI_05423

32. Dipeptide transport via ABC system  cgly
   ATP [cytosol] + Cys Gly [extracellular space] + H2O [cytosol] -> ADP [cytosol] + Cys Gly [cytosol] + H+ [cytosol] + Phosphate [cytosol]
   Genes: KOCFGI_01321 and KOCFGI_05318 and KOCFGI_05423

33. Dipeptide transport via ABC system  ala glu
   Ala L glu L [extracellular space] + ATP [cytosol] + H2O [cytosol] -> ADP [cytosol] + Ala L glu L [cytosol] + H+ [cytosol] + Phosphate [cytosol]
   Genes: KOCFGI_01321 and KOCFGI_05318 and KOCFGI_05423

34. Dipeptide transport via ABC system  gly asn
   ATP [cytosol] + Gly asn L [extracellular space] + H2O [cytosol] -> ADP [cytosol] + Gly asn L [cytosol] + H+ [cytosol] + Phosphate [cytosol]
   Genes: KOCFGI_01321 and KOCFGI_05318 and KOCFGI_05423

35. 5-Deoxy-D-ribose transport by diffusion
   5'-deoxyribose [cytosol] -> 5'-deoxyribose [extracellular space]

36. S-methyl-5-thio-D-ribose 1-phosphate transport via diffusion
   5-Methylthio-5-deoxy-D-ribulose 1-phosphate [cytosol] -> 5-Methylthio-5-deoxy-D-ribulose 1-phosphate [extracellular space]

37. 1-deoxy-d-xyluose transport
   1-deoxy-D-xylulose [extracellular space] <-> 1-deoxy-D-xylulose [periplasm]

38. Ethanesulfonate transport via ABC system
   ATP [cytosol] + Ethanesulfonate [extracellular space] + H2O [cytosol] -> ADP [cytosol] + Ethanesulfonate [cytosol] + H+ [cytosol] + Phosphate [cytosol]
   Genes: KOCFGI_05151 and KOCFGI_05152

39. Iron (II) transport via ABC system
   ATP [cytosol] + Fe2+ [extracellular space] + H2O [cytosol] -> ADP [cytosol] + Fe2+ [cytosol] + H+ [cytosol] + Phosphate [cytosol]
   Genes: KOCFGI_00565 or KOCFGI_04538 or KOCFGI_04540 or KOCFGI_06055 or (KOCFGI_05448 and KOCFGI_06054) or (KOCFGI_06052 and KOCFGI_06055)

40. Iron (III) transport via ABC system, EC 3.6.3.30
   ATP [cytosol] + Iron (Fe3+) [extracellular space] + H2O [cytosol] -> ADP [cytosol] + Iron (Fe3+) [cytosol] + H+ [cytosol] + Phosphate [cytosol]
   Genes: KOCFGI_03972 or KOCFGI_05913 or KOCFGI_05914 or KOCFGI_05915 or (KOCFGI_05913 and KOCFGI_05914) or (KOCFGI_05913 and KOCFGI_05915) or (KOCFGI_05914 and KOCFGI_05915) or (KOCFGI_05913 and KOCFGI_05914 and KOCFGI_05915)

41. Iron  III  dicitrate transport via ABC system
   ATP [cytosol] + 2 Citrate [extracellular space] + Iron (Fe3+) [extracellular space] + H2O [cytosol] -> ADP [cytosol] + 2 Citrate [cytosol] + Iron (Fe3+) [cytosol] + H+ [cytosol] + Phosphate [cytosol]
   Genes: KOCFGI_05450 or KOCFGI_05913 or (KOCFGI_06052 and KOCFGI_06054)

42. D-fructose transport via PEP:Pyr PTS
   D-Fructose [extracellular space] + Phosphoenolpyruvate [cytosol] -> D-Fructose 1-phosphate [cytosol] + Pyruvate [cytosol]
   Genes: KOCFGI_03238 or (KOCFGI_02813 and KOCFGI_03237) or (KOCFGI_02813 and KOCFGI_03592) or (KOCFGI_02813 and KOCFGI_03237 and KOCFGI_03592)

43. L-Fucose transport (transport mechanism unknown - evidence from biolog data)
   L-Fucose [extracellular space] <-> L-Fucose [cytosol]

44. D-galactonate transport via proton symport, reversible
   D-Galactonate [extracellular space] + H+ [extracellular space] -> D-Galactonate [cytosol] + H+ [cytosol]

45. D-Galactarate transport (transport mechanism unknown - evidence from biolog data)
   D-Galactarate [extracellular space] <-> D-Galactarate [cytosol]

46. Galactomannan transport via ABC system
   ATP [cytosol] + Galactomannan(n=4 repeat units mannose, alpha-1,4 man) [extracellular space] + H2O [cytosol] -> ADP [cytosol] + Galactomannan(n=4 repeat units mannose, alpha-1,4 man) [cytosol] + H+ [cytosol] + Phosphate [cytosol]
   Genes: KOCFGI_05420 and KOCFGI_05421

47. Galactomannan transport via ABC system
   ATP [cytosol] + Galactomannan(n=6 repeat units mannose, alpha-1,4 man) [extracellular space] + H2O [cytosol] -> ADP [cytosol] + Galactomannan(n=6 repeat units mannose, alpha-1,4 man) [cytosol] + H+ [cytosol] + Phosphate [cytosol]
   Genes: KOCFGI_05420 and KOCFGI_05421

48. Galactitol transport via PEP:Pyr PTS
   Galactitol [extracellular space] + Phosphoenolpyruvate [cytosol] -> Galactitol 1-phosphate [cytosol] + Pyruvate [cytosol]
   Genes: KOCFGI_02813 or (KOCFGI_02813 and KOCFGI_03237)

49. D-galactose transport via ABC system, EC 3.6.3.17
   ATP [cytosol] + D-Galactose [extracellular space] + H2O [cytosol] -> ADP [cytosol] + D-Galactose [cytosol] + H+ [cytosol] + Phosphate [cytosol]
   Genes: KOCFGI_05871

50. D galactose transport in via proton symport
   D-Galactose [extracellular space] + H+ [extracellular space] -> D-Galactose [cytosol] + H+ [cytosol]
   Genes: KOCFGI_04666

51. D-glucosamine transport via PEP:Pyr PTS
   D-Glucosamine [extracellular space] + Phosphoenolpyruvate [cytosol] -> D-Glucosamine 6-phosphate [cytosol] + Pyruvate [cytosol]
   Genes: KOCFGI_02813 or (KOCFGI_02813 and KOCFGI_03237)

52. Glucomannan transport via ABC system
   ATP [cytosol] + Glucomannan (n=4 repeat units, glc beta-1,4 man) [extracellular space] + H2O [cytosol] -> ADP [cytosol] + Glucomannan (n=4 repeat units, glc beta-1,4 man) [cytosol] + H+ [cytosol] + Phosphate [cytosol]
   Genes: KOCFGI_05420 and KOCFGI_05421

53. Glucomannan transport via ABC system
   ATP [cytosol] + Glucomannan (n=6 repeat units, glc beta-1,4 man) [extracellular space] + H2O [cytosol] -> ADP [cytosol] + Glucomannan (n=6 repeat units, glc beta-1,4 man) [cytosol] + H+ [cytosol] + Phosphate [cytosol]
   Genes: KOCFGI_05420 and KOCFGI_05421

54. D-glucose transport via ABC system, EC 3.6.3.17
   ATP [cytosol] + D-Glucose [extracellular space] + H2O [cytosol] -> ADP [cytosol] + D-Glucose [cytosol] + H+ [cytosol] + Phosphate [cytosol]
   Genes: KOCFGI_05871 or (KOCFGI_01778 and KOCFGI_04550) or (KOCFGI_04124 and KOCFGI_04125 and KOCFGI_05674 and KOCFGI_06217) or (KOCFGI_04352 and KOCFGI_04353 and KOCFGI_04551 and KOCFGI_05191)

55. D-glucose transport via PEP:Pyr PTS
   D-Glucose [extracellular space] + Phosphoenolpyruvate [cytosol] -> D-Glucose 6-phosphate [cytosol] + Pyruvate [cytosol]
   Genes: KOCFGI_02813 or (KOCFGI_02813 and KOCFGI_03237)

56. L-glutamine transport via ABC system, EC 3.6.3.21
   ATP [cytosol] + L-Glutamine [extracellular space] + H2O [cytosol] -> ADP [cytosol] + L-Glutamine [cytosol] + H+ [cytosol] + Phosphate [cytosol]
   Genes: KOCFGI_01399 or KOCFGI_02584 or KOCFGI_02883 or KOCFGI_05473 or (KOCFGI_01399 and KOCFGI_03070) or (KOCFGI_01399 and KOCFGI_05990) or (KOCFGI_02883 and KOCFGI_05990) or (KOCFGI_02582 and KOCFGI_02583 and KOCFGI_02584)

57. L-glutamate transport via ABC system, EC 3.6.3.21
   ATP [cytosol] + L-Glutamate [extracellular space] + H2O [cytosol] -> ADP [cytosol] + L-Glutamate [cytosol] + H+ [cytosol] + Phosphate [cytosol]
   Genes: KOCFGI_01399 or KOCFGI_02584 or KOCFGI_05473 or (KOCFGI_01399 and KOCFGI_02633) or (KOCFGI_01399 and KOCFGI_04833) or (KOCFGI_02632 and KOCFGI_03697)

58. Glycine betaine transport via ABC system
   ATP [cytosol] + Glycine betaine [extracellular space] + H2O [cytosol] -> ADP [cytosol] + Glycine betaine [cytosol] + H+ [cytosol] + Phosphate [cytosol]
   Genes: KOCFGI_02246 or KOCFGI_02746 or (KOCFGI_04173 and KOCFGI_06175) or (KOCFGI_04710 and KOCFGI_04711 and KOCFGI_06175)

59. Sn-Glycerol 3-phosphate transport via ABC system, EC 3.6.3.20
   ATP [cytosol] + Glycerol 3-phosphate [extracellular space] + H2O [cytosol] -> ADP [cytosol] + Glycerol 3-phosphate [cytosol] + H+ [cytosol] + Phosphate [cytosol]
   Genes: (KOCFGI_04550 and KOCFGI_04971) or (KOCFGI_04317 and KOCFGI_04353 and KOCFGI_04911)

60. Glycine transport via ABC system
   ATP [cytosol] + Glycine [periplasm] + H2O [cytosol] -> ADP [cytosol] + Glycine [cytosol] + H+ [cytosol] + Phosphate [cytosol]
   Genes: (KOCFGI_04887 and KOCFGI_04888) or (KOCFGI_01391 and KOCFGI_01393 and KOCFGI_01394 and KOCFGI_05305)

61. Glutathione transport
   ATP [cytosol] + Reduced glutathione [extracellular space] + H2O [cytosol] -> ADP [cytosol] + Reduced glutathione [cytosol] + H+ [cytosol] + Phosphate [cytosol]
   Genes: KOCFGI_01399 or KOCFGI_02584 or KOCFGI_04575 or (KOCFGI_01324 and KOCFGI_04575) or (KOCFGI_05423 and KOCFGI_05882)

62. H2s transport (diffusion)
   Hydrogen sulfide [cytosol] <-> Hydrogen sulfide [extracellular space]
   Genes: none (spontaneous)

63. Bicarbonate transport via ABC
   ATP [cytosol] + H2O [cytosol] + Bicarbonate [extracellular space] -> ADP [cytosol] + H+ [cytosol] + Bicarbonate [cytosol] + Phosphate [cytosol]
   Genes: KOCFGI_05135

64. Hexadecanoate transport via proton symport
   H+ [periplasm] + Hexadecanoate (n-C16:0) [periplasm] -> H+ [cytosol] + Hexadecanoate (n-C16:0) [cytosol]
   Genes: KOCFGI_01002

65. Heme transport via ABC system, EC 3.6.3.41
   ATP [cytosol] + H2O [cytosol] + Protoheme [extracellular space] -> ADP [cytosol] + H+ [cytosol] + Protoheme [cytosol] + Phosphate [cytosol]
   Genes: KOCFGI_03090

66. Hexanesulfonate transport via ABC system
   ATP [cytosol] + H2O [cytosol] + Hexanesulfonate [extracellular space] -> ADP [cytosol] + H+ [cytosol] + Hexanesulfonate [cytosol] + Phosphate [cytosol]
   Genes: KOCFGI_05151 and KOCFGI_05152

67. THIA Transport
   3-[(3aS,4S,5R,7aS)-5-hydroxy-7a-methyl-1-oxo-octahydro-1H-indene-4-carboxylate [extracellular space] <-> 3-[(3aS,4S,5R,7aS)-5-hydroxy-7a-methyl-1-oxo-octahydro-1H-indene-4-carboxylate [cytosol]

68. L-histidine transport via ABC system, EC 3.6.3.21
   ATP [cytosol] + H2O [cytosol] + L-Histidine [extracellular space] -> ADP [cytosol] + H+ [cytosol] + L-Histidine [cytosol] + Phosphate [cytosol]
   Genes: KOCFGI_01399 or KOCFGI_02584 or KOCFGI_04794 or KOCFGI_05473 or KOCFGI_06123 or KOCFGI_06124

69. Indoleacetaldehyde transport  extracellular
   Indole 3 acetaldehyde [cytosol] <-> Indole 3 acetaldehyde [extracellular space]

70. L-isoleucine transport via ABC system
   ATP [cytosol] + H2O [cytosol] + L-Isoleucine [extracellular space] -> ADP [cytosol] + H+ [cytosol] + L-Isoleucine [cytosol] + Phosphate [cytosol]
   Genes: KOCFGI_01399 or KOCFGI_02584 or KOCFGI_05473 or (KOCFGI_02268 and KOCFGI_02687 and KOCFGI_04087 and KOCFGI_04090 and KOCFGI_05533)

71. Inositol transport in via ABC transport
   ATP [cytosol] + H2O [cytosol] + Myo-Inositol [extracellular space] -> ADP [cytosol] + H+ [cytosol] + Myo-Inositol [cytosol] + Phosphate [cytosol]
   Genes: KOCFGI_04549 and KOCFGI_05874

72. Isethionate transport via ABC system
   ATP [cytosol] + H2O [cytosol] + Isethionate [extracellular space] -> ADP [cytosol] + H+ [cytosol] + Isethionate [cytosol] + Phosphate [cytosol]
   Genes: KOCFGI_05151 and KOCFGI_05152

73. Potassium ABC transporter, EC 3.6.3.10, 3.6.3.12
   ATP [cytosol] + H2O [cytosol] + Potassium [extracellular space] -> ADP [cytosol] + H+ [cytosol] + Potassium [cytosol] + Phosphate [cytosol]
   Genes: KOCFGI_02656 and KOCFGI_02657

74. Lactose transport via ABC system (import)
   ATP [cytosol] + H2O [cytosol] + Lactose [extracellular space] -> ADP [cytosol] + H+ [cytosol] + Lactose [cytosol] + Phosphate [cytosol]
   Genes: KOCFGI_04353 or (KOCFGI_01778 and KOCFGI_04550)

75. Cysteate transport via ABC system
   L-Cysteate [extracellular space] + ATP [cytosol] + H2O [cytosol] -> L-Cysteate [cytosol] + ADP [cytosol] + H+ [cytosol] + Phosphate [cytosol]
   Genes: KOCFGI_05151 and KOCFGI_05152

76. L-leucine transport via ABC system
   ATP [cytosol] + H2O [cytosol] + L-Leucine [extracellular space] -> ADP [cytosol] + H+ [cytosol] + L-Leucine [cytosol] + Phosphate [cytosol]
   Genes: KOCFGI_01399 or KOCFGI_02584 or KOCFGI_05473 or (KOCFGI_02268 and KOCFGI_02687 and KOCFGI_04087 and KOCFGI_04090 and KOCFGI_05533)

77. L leucine reversible transport via proton symport
   H+ [extracellular space] + L-Leucine [extracellular space] -> H+ [cytosol] + L-Leucine [cytosol]
   Genes: KOCFGI_04655

78. L lysine transport out via proton antiport reversible
   H+ [extracellular space] + L-Lysine [cytosol] -> H+ [cytosol] + L-Lysine [extracellular space]
   Genes: KOCFGI_03569

79. MALTHPabc
   ATP [cytosol] + H2O [cytosol] + Maltoheptaose [extracellular space] -> ADP [cytosol] + H+ [cytosol] + Maltoheptaose [cytosol] + Phosphate [cytosol]
   Genes: KOCFGI_04124 and KOCFGI_04125 and KOCFGI_05674

80. Maltohexaose transport via ABC system
   ATP [cytosol] + H2O [cytosol] + Maltohexaose [extracellular space] -> ADP [cytosol] + H+ [cytosol] + Maltohexaose [cytosol] + Phosphate [cytosol]
   Genes: KOCFGI_03913 and KOCFGI_04427 and KOCFGI_04971

81. Maltotriose transport via ABC system, EC 3.6.3
   ATP [cytosol] + H2O [cytosol] + Maltotriose [extracellular space] -> ADP [cytosol] + H+ [cytosol] + Maltotriose [cytosol] + Phosphate [cytosol]
   Genes: KOCFGI_04351 or KOCFGI_05871 or (KOCFGI_03913 and KOCFGI_04427 and KOCFGI_04971)

82. Maltose transport via ABC system, EC 3.6.3.19
   ATP [cytosol] + H2O [cytosol] + Maltose [extracellular space] -> ADP [cytosol] + H+ [cytosol] + Maltose [cytosol] + Phosphate [cytosol]
   Genes: KOCFGI_03913 or KOCFGI_04130 or KOCFGI_04351 or KOCFGI_05871 or (KOCFGI_01778 and KOCFGI_04550) or (KOCFGI_04427 and KOCFGI_04971) or (KOCFGI_02708 and KOCFGI_04353 and KOCFGI_05481) or (KOCFGI_04124 and KOCFGI_04125 and KOCFGI_05674 and KOCFGI_06217) or (KOCFGI_04352 and KOCFGI_04353 and KOCFGI_04551 and KOCFGI_05191)

83. Maltose transport via PEP:Pyr PTS
   Maltose [extracellular space] + Phosphoenolpyruvate [cytosol] -> Maltose 6'-phosphate [cytosol] + Pyruvate [cytosol]
   Genes: KOCFGI_02813 or (KOCFGI_02813 and KOCFGI_03237)

84. D-Malate transport (transport mechanism unknown - evidence from biolog data)
   D-Malate [extracellular space] <-> D-Malate [cytosol]

85. Mannotetraose transport via ABC transporter
   ATP [cytosol] + H2O [cytosol] + Mannotetraose [extracellular space] -> ADP [cytosol] + H+ [cytosol] + Mannotetraose [cytosol] + Phosphate [cytosol]

86. D-mannose transport via PEP:Pyr PTS
   D-Mannose [extracellular space] + Phosphoenolpyruvate [cytosol] -> D-Mannose 6-phosphate [cytosol] + Pyruvate [cytosol]
   Genes: KOCFGI_02813 or KOCFGI_03238 or KOCFGI_03592 or (KOCFGI_02813 and KOCFGI_03237)

87. Melibiose transport via ABC system (import)
   ATP [cytosol] + H2O [cytosol] + Melibiose [extracellular space] -> ADP [cytosol] + H+ [cytosol] + Melibiose [cytosol] + Phosphate [cytosol]
   Genes: KOCFGI_05871

88. D-methionine transport via ABC system
   ATP [cytosol] + H2O [cytosol] + D-Methionine [extracellular space] -> ADP [cytosol] + H+ [cytosol] + D-Methionine [cytosol] + Phosphate [cytosol]
   Genes: KOCFGI_02584 or KOCFGI_02746 or KOCFGI_02883 or KOCFGI_03985

89. L methionine R oxide transport via ABC system
   ATP [cytosol] + H2O [cytosol] + L methionine R oxide [extracellular space] -> ADP [cytosol] + H+ [cytosol] + L methionine R oxide [cytosol] + Phosphate [cytosol]
   Genes: KOCFGI_02584 or KOCFGI_03985

90. L methionine S oxide transport via ABC system
   ATP [cytosol] + H2O [cytosol] + L Methionine S oxide [extracellular space] -> ADP [cytosol] + H+ [cytosol] + L Methionine S oxide [cytosol] + Phosphate [cytosol]
   Genes: KOCFGI_02584 or KOCFGI_03985

91. L-methionine transport via ABC system
   ATP [cytosol] + H2O [cytosol] + L-Methionine [extracellular space] -> ADP [cytosol] + H+ [cytosol] + L-Methionine [cytosol] + Phosphate [cytosol]
   Genes: KOCFGI_01399 or KOCFGI_02584 or KOCFGI_02746 or KOCFGI_03984 or KOCFGI_03985 or KOCFGI_05473

92. Magnesium transport in/out via permease (no H+)
   Magnesium [cytosol] <-> Magnesium [extracellular space]
   Genes: KOCFGI_00325

93. D-Mannitol 1-phosphate transport (transport mechanism unknown - evidence from biolog data)
   D-Mannitol 1-phosphate [extracellular space] <-> D-Mannitol 1-phosphate [cytosol]

94. Mannitol transport via PEP:Pyr PTS
   D-Mannitol [extracellular space] + Phosphoenolpyruvate [cytosol] -> D-Mannitol 1-phosphate [cytosol] + Pyruvate [cytosol]
   Genes: KOCFGI_02813 or (KOCFGI_02813 and KOCFGI_03237)

95. Manganese transport via ABC system, EC 3.6.3.35
   ATP [cytosol] + H2O [cytosol] + Manganese [extracellular space] -> ADP [cytosol] + H+ [cytosol] + Manganese [cytosol] + Phosphate [cytosol]
   Genes: KOCFGI_01304

96. Molybdate transport via ABC system, EC 3.6.3.29
   ATP [cytosol] + H2O [cytosol] + Molybdate [extracellular space] -> ADP [cytosol] + H+ [cytosol] + Molybdate [cytosol] + Phosphate [cytosol]
   Genes: KOCFGI_00084 or KOCFGI_01335 or KOCFGI_02746 or KOCFGI_06158 or (KOCFGI_02746 and KOCFGI_06158)

97. Methanesulfonate transport via ABC system
   ATP [cytosol] + H2O [cytosol] + Methanesulfonate [extracellular space] -> ADP [cytosol] + H+ [cytosol] + Methanesulfonate [cytosol] + Phosphate [cytosol]
   Genes: KOCFGI_05151 and KOCFGI_05152

98. Sodium proton antiporter (H:NA is 2)
   2 H+ [extracellular space] + Sodium [cytosol] -> 2 H+ [cytosol] + Sodium [extracellular space]
   Genes: KOCFGI_00441 and KOCFGI_00443 and KOCFGI_00444

99. Nickel transport via ABC system, EC 3.6.3.24
   ATP [cytosol] + H2O [cytosol] + Nickel [extracellular space] -> ADP [cytosol] + H+ [cytosol] + Nickel [cytosol] + Phosphate [cytosol]
   Genes: KOCFGI_05322

100. Phosphate transport via ABC system, EC 3.6.3.27
   ATP [cytosol] + H2O [cytosol] + Phosphate [extracellular space] -> ADP [cytosol] + H+ [cytosol] + 2 Phosphate [cytosol]
   Genes: KOCFGI_03683 or (KOCFGI_03680 and KOCFGI_03681 and KOCFGI_03682)

101. Propanoyl phosphate transport (transport mechanism unknown - evidence from biolog data)
   Propanoyl phosphate [extracellular space] <-> Propanoyl phosphate [cytosol]

102. Tripeptide Opp3 transport
   ATP [cytosol] + H2O [cytosol] + Proline-histidine-glutamine tripeptide [extracellular space] -> ADP [cytosol] + H+ [cytosol] + Phosphate [cytosol] + Proline-histidine-glutamine tripeptide [cytosol]
   Genes: KOCFGI_04704 and KOCFGI_05421

103. L-proline transport via ABC system
   ATP [cytosol] + H2O [cytosol] + L-Proline [extracellular space] -> ADP [cytosol] + H+ [cytosol] + Phosphate [cytosol] + L-Proline [cytosol]
   Genes: KOCFGI_01399 or KOCFGI_02584 or KOCFGI_02746 or KOCFGI_05473 or (KOCFGI_04173 and KOCFGI_06175) or (KOCFGI_04710 and KOCFGI_04711 and KOCFGI_06175)

104. Putrescine transport via ABC system, EC 3.6.3.31
   ATP [cytosol] + H2O [cytosol] + Putrescine [extracellular space] -> ADP [cytosol] + H+ [cytosol] + Phosphate [cytosol] + Putrescine [cytosol]
   Genes: KOCFGI_01871 or KOCFGI_01904 or KOCFGI_03932 or KOCFGI_04017 or KOCFGI_04784 or (KOCFGI_04203 and KOCFGI_04492) or (KOCFGI_04203 and KOCFGI_05908 and KOCFGI_05910) or (KOCFGI_04493 and KOCFGI_05458 and KOCFGI_05908) or (KOCFGI_04203 and KOCFGI_04410 and KOCFGI_04412 and KOCFGI_05013) or (KOCFGI_04203 and KOCFGI_04411 and KOCFGI_04412 and KOCFGI_04495)

105. Agmatine/putrescine antiporter (periplasm)
   Agmatine [periplasm] + Putrescine [cytosol] <-> Agmatine [cytosol] + Putrescine [periplasm]

106. Riboflavin transport in via proton symport
   H+ [extracellular space] + Riboflavin [extracellular space] -> H+ [cytosol] + Riboflavin [cytosol]
   Genes: KOCFGI_00243

107. L-Rhamnose transport (transport mechanism unknown - evidence from biolog data)
   L-Rhamnose [extracellular space] <-> L-Rhamnose [cytosol]

108. L-rhamnose transport (ATP-dependent)
   ATP [cytosol] + H2O [cytosol] + L-Rhamnose [extracellular space] -> ADP [cytosol] + H+ [cytosol] + Phosphate [cytosol] + L-Rhamnose [cytosol]
   Genes: KOCFGI_05033 and KOCFGI_05034 and KOCFGI_05035 and KOCFGI_05318 and KOCFGI_05665

109. SALCt
   Salicylate [extracellular space] <-> Salicylate [cytosol]

110. Tripeptide transport
   ATP [cytosol] + H2O [cytosol] + Serine-glutamine-glycine tripeptide [extracellular space] -> ADP [cytosol] + H+ [cytosol] + Phosphate [cytosol] + Serine-glutamine-glycine tripeptide [cytosol]
   Genes: KOCFGI_04704 and KOCFGI_05421

111. L-serine transport via ABC system (periplasm)
   ATP [cytosol] + H2O [cytosol] + L-Serine [periplasm] -> ADP [cytosol] + H+ [cytosol] + Phosphate [cytosol] + L-Serine [cytosol]
   Genes: KOCFGI_04887 and KOCFGI_04888

112. SKMt2
   H+ [extracellular space] + Shikimate [extracellular space] -> H+ [cytosol] + Shikimate [cytosol]
   Genes: KOCFGI_01813

113. Siderophore Mediated Iron Acquisition: Staphyloferrin A transport via ABC
   ATP [cytosol] + H2O [cytosol] + Iron bound extracellular staphyloferrin B [extracellular space] -> ADP [cytosol] + Iron (Fe3+) [cytosol] + H+ [cytosol] + Phosphate [cytosol] + Staphyloferrin B [cytosol]
   Genes: KOCFGI_06055

114. STFRNBt
   Staphyloferrin B [cytosol] -> Staphyloferrin B [extracellular space]

115. Siderophore Mediated Iron Acquisition: Staphyloferrin B transport via ABC
   ATP [cytosol] + H2O [cytosol] + Iron bound extracellular staphyloferrin A [extracellular space] -> ADP [cytosol] + Iron (Fe3+) [cytosol] + H+ [cytosol] + Phosphate [cytosol] + Staphyloferrin A [cytosol]
   Genes: KOCFGI_06052 and KOCFGI_06055

116. Siderophore Mediated Iron Acquisition: Staphyloferrin A export
   ATP [cytosol] + H2O [cytosol] + Staphyloferrin A [cytosol] -> ADP [cytosol] + H+ [cytosol] + Phosphate [cytosol] + Staphyloferrin A [extracellular space]
   Genes: KOCFGI_06055

117. STFRNAt
   Staphyloferrin A [cytosol] -> Staphyloferrin A [extracellular space]
   Genes: KOCFGI_05055

118. Sulfate transport in via proton symport
   H+ [extracellular space] + Sulfate [extracellular space] -> H+ [cytosol] + Sulfate [cytosol]
   Genes: KOCFGI_01065 or KOCFGI_05605

119. Spermidine transport via ABC system, EC 3.6.3.31
   ATP [cytosol] + H2O [cytosol] + Spermidine [extracellular space] -> ADP [cytosol] + H+ [cytosol] + Phosphate [cytosol] + Spermidine [cytosol]
   Genes: KOCFGI_04203 or (KOCFGI_04203 and KOCFGI_04492) or (KOCFGI_04493 and KOCFGI_05458 and KOCFGI_05908) or (KOCFGI_04203 and KOCFGI_04410 and KOCFGI_04412 and KOCFGI_05013) or (KOCFGI_04203 and KOCFGI_04411 and KOCFGI_04412 and KOCFGI_04495)

120. Sucrose ABC transporter (periplasm)
   ATP [cytosol] + H2O [cytosol] + Sucrose [periplasm] -> ADP [cytosol] + H+ [cytosol] + Phosphate [cytosol] + Sucrose [cytosol]
   Genes: KOCFGI_03909 and KOCFGI_03910 and KOCFGI_03911 and KOCFGI_04426

121. Sucrose transport via PEP:Pyr PTS
   Phosphoenolpyruvate [cytosol] + Sucrose [extracellular space] -> Pyruvate [cytosol] + Sucrose 6-phosphate [cytosol]
   Genes: KOCFGI_02813 or (KOCFGI_02813 and KOCFGI_03237)

122. Sulfoacetate transport via ABC system
   ATP [cytosol] + H2O [cytosol] + Sulfoacetate [extracellular space] -> ADP [cytosol] + H+ [cytosol] + Phosphate [cytosol] + Sulfoacetate [cytosol]
   Genes: KOCFGI_05151 and KOCFGI_05152

123. Sulfate transport via ABC system, EC 3.6.3.25
   ATP [cytosol] + H2O [cytosol] + Sulfate [extracellular space] -> ADP [cytosol] + H+ [cytosol] + Phosphate [cytosol] + Sulfate [cytosol]
   Genes: KOCFGI_00047 or KOCFGI_03972 or KOCFGI_06158 or (KOCFGI_01870 and KOCFGI_02746) or (KOCFGI_02746 and KOCFGI_06158) or (KOCFGI_00044 and KOCFGI_00045 and KOCFGI_00046 and KOCFGI_00047)

124. L-tartrate transport (transport mechanism unknown - evidence from biolog data)
   L-tartrate [extracellular space] <-> L-tartrate [cytosol]

125. Taurine transport via ABC system, EC 3.6.3.36
   ATP [cytosol] + H2O [cytosol] + Taurine [extracellular space] -> ADP [cytosol] + H+ [cytosol] + Phosphate [cytosol] + Taurine [cytosol]
   Genes: KOCFGI_02246 or KOCFGI_03981 or KOCFGI_04386 or KOCFGI_04531 or KOCFGI_04802 or (KOCFGI_04530 and KOCFGI_04531) or (KOCFGI_05151 and KOCFGI_05152)

126. Tricarballylate transport into periplasm
   Tricarballylate [extracellular space] -> Tricarballylate [periplasm]

127. Tricarballylate transport in via proton symport
   H+ [periplasm] + Tricarballylate [periplasm] -> H+ [cytosol] + Tricarballylate [cytosol]

128. Trehalose  transport via ABC system
   ATP [cytosol] + H2O [cytosol] + Trehalose [extracellular space] -> ADP [cytosol] + H+ [cytosol] + Phosphate [cytosol] + Trehalose [cytosol]
   Genes: KOCFGI_04351 or (KOCFGI_04124 and KOCFGI_04125 and KOCFGI_05674)

129. Trehalose transport via PEP:Pyr PTS, EC 2.7.1.69
   Phosphoenolpyruvate [cytosol] + Trehalose [extracellular space] -> Pyruvate [cytosol] + Alpha,alpha'-Trehalose 6-phosphate [cytosol]
   Genes: KOCFGI_02813 or (KOCFGI_02813 and KOCFGI_03237)

130. Thiosulfate transport via ABC system, EC 3.6.3.25
   ATP [cytosol] + H2O [cytosol] + Thiosulfate [extracellular space] -> ADP [cytosol] + H+ [cytosol] + Phosphate [cytosol] + Thiosulfate [cytosol]
   Genes: KOCFGI_06158 or (KOCFGI_01870 and KOCFGI_02746) or (KOCFGI_02746 and KOCFGI_06158)

131. Tetracyline/H+ Antiport
   H+ [extracellular space] + Tetracycline [cytosol] -> H+ [cytosol] + Tetracycline [extracellular space]
   Genes: KOCFGI_04397

132. L-valine transport via ABC system
   ATP [cytosol] + H2O [cytosol] + L-Valine [extracellular space] -> ADP [cytosol] + H+ [cytosol] + Phosphate [cytosol] + L-Valine [cytosol]
   Genes: KOCFGI_01399 or KOCFGI_02584 or KOCFGI_05473 or (KOCFGI_02268 and KOCFGI_02687 and KOCFGI_04087 and KOCFGI_04090 and KOCFGI_05533)

133. L valine reversible transport via proton symport
   H+ [extracellular space] + L-Valine [extracellular space] -> H+ [cytosol] + L-Valine [cytosol]
   Genes: KOCFGI_04655

134. Xanthine transport in via proton symport
   H+ [extracellular space] + Xanthine [extracellular space] -> H+ [cytosol] + Xanthine [cytosol]
   Genes: KOCFGI_00635 or KOCFGI_04693

135. D-xylose transport via ABC system
   ATP [cytosol] + H2O [cytosol] + D-Xylose [extracellular space] -> ADP [cytosol] + H+ [cytosol] + Phosphate [cytosol] + D-Xylose [cytosol]
   Genes: (KOCFGI_03218 and KOCFGI_04106 and KOCFGI_05843) or (KOCFGI_05033 and KOCFGI_05034 and KOCFGI_05035 and KOCFGI_05421 and KOCFGI_05665)

136. D-xylose transport in via proton symport
   H+ [extracellular space] + D-Xylose [extracellular space] -> H+ [cytosol] + D-Xylose [cytosol]
   Genes: KOCFGI_04666 or KOCFGI_05194

137. Zinc transport via ABC system, EC 3.6.3.5
   ATP [cytosol] + H2O [cytosol] + Zinc [extracellular space] -> ADP [cytosol] + H+ [cytosol] + Phosphate [cytosol] + Zinc [cytosol]
   Genes: KOCFGI_00398

138. Facilitated diffusion
   Folate [extracellular space] -> Folate [cytosol]
   Genes: KOCFGI_00243

139. Acetoin transport via ABC system
   R Acetoin [extracellular space] + ATP [cytosol] + H2O [cytosol] -> R Acetoin [cytosol] + ADP [cytosol] + H+ [cytosol] + Phosphate [cytosol]
   Genes: KOCFGI_05681 or (KOCFGI_00829 and KOCFGI_03021)

140. Acetoin efflux  via ABC system
   R Acetoin [cytosol] + ATP [cytosol] + H2O [cytosol] -> R Acetoin [extracellular space] + ADP [cytosol] + H+ [cytosol] + Phosphate [cytosol]
   Genes: KOCFGI_00829 and KOCFGI_03021

141. Copper transport via ABC system, EC 3.6.3.4
   ATP [cytosol] + Copper [extracellular space] + H2O [cytosol] -> ADP [cytosol] + Copper [cytosol] + H+ [cytosol] + Phosphate [cytosol]
   Genes: KOCFGI_01552 or KOCFGI_01664

142. Copper export via ATPase, EC 3.6.3.4
   ATP [cytosol] + Copper [cytosol] + H2O [cytosol] -> ADP [cytosol] + Copper [extracellular space] + H+ [cytosol] + Phosphate [cytosol]
   Genes: KOCFGI_01552 or KOCFGI_01664

143. D-ribose transport via ABC system, EC 3.6.3.17
   ATP [cytosol] + H2O [cytosol] + D-Ribose [extracellular space] -> ADP [cytosol] + H+ [cytosol] + Phosphate [cytosol] + D-Ribose [cytosol]
   Genes: (KOCFGI_01778 and KOCFGI_04550) or (KOCFGI_02189 and KOCFGI_04328 and KOCFGI_04330) or (KOCFGI_02189 and KOCFGI_05742 and KOCFGI_05816) or (KOCFGI_02189 and KOCFGI_05742 and KOCFGI_06000) or (KOCFGI_02190 and KOCFGI_05577 and KOCFGI_05743) or (KOCFGI_04107 and KOCFGI_04248 and KOCFGI_04330) or (KOCFGI_03215 and KOCFGI_05742 and KOCFGI_05816 and KOCFGI_05843) or (KOCFGI_04124 and KOCFGI_04125 and KOCFGI_05674 and KOCFGI_06217) or (KOCFGI_04352 and KOCFGI_04353 and KOCFGI_04551 and KOCFGI_05191)

144. D ribose transport out via ABC system
   ATP [cytosol] + H2O [cytosol] + D-Ribose [cytosol] -> ADP [cytosol] + H+ [cytosol] + Phosphate [cytosol] + D-Ribose [extracellular space]
   Genes: KOCFGI_03215 and KOCFGI_05742 and KOCFGI_05816 and KOCFGI_05843

Genes: KOCFGI_02813, KOCFGI_03237, KOCFGI_05681, KOCFGI_00829, KOCFGI_03021, KOCFGI_01399, KOCFGI_02584, KOCFGI_05473, KOCFGI_02268, KOCFGI_02687, KOCFGI_04087, KOCFGI_04090, KOCFGI_05533, KOCFGI_04971, KOCFGI_02231, KOCFGI_04352, KOCFGI_04353, KOCFGI_04666, KOCFGI_05194, KOCFGI_02633, KOCFGI_04833, KOCFGI_00242, KOCFGI_00243, KOCFGI_05151, KOCFGI_05152, KOCFGI_06314, KOCFGI_02246, KOCFGI_02746, KOCFGI_01435, KOCFGI_01847, KOCFGI_05638, KOCFGI_02582, KOCFGI_02651, KOCFGI_01552, KOCFGI_01664, KOCFGI_01321, KOCFGI_05318, KOCFGI_05423, KOCFGI_00565, KOCFGI_04538, KOCFGI_04540, KOCFGI_06055, KOCFGI_05448, KOCFGI_06054, KOCFGI_06052, KOCFGI_03972, KOCFGI_05913, KOCFGI_05914, KOCFGI_05915, KOCFGI_05450, KOCFGI_03238, KOCFGI_03592, KOCFGI_05420, KOCFGI_05421, KOCFGI_05871, KOCFGI_01778, KOCFGI_04550, KOCFGI_04124, KOCFGI_04125, KOCFGI_05674, KOCFGI_06217, KOCFGI_04551, KOCFGI_05191, KOCFGI_02883, KOCFGI_03070, KOCFGI_05990, KOCFGI_02583, KOCFGI_02632, KOCFGI_03697, KOCFGI_04173, KOCFGI_06175, KOCFGI_04710, KOCFGI_04711, KOCFGI_04317, KOCFGI_04911, KOCFGI_04887, KOCFGI_04888, KOCFGI_01391, KOCFGI_01393, KOCFGI_01394, KOCFGI_05305, KOCFGI_04575, KOCFGI_01324, KOCFGI_05882, KOCFGI_05135, KOCFGI_01002, KOCFGI_03090, KOCFGI_04794, KOCFGI_06123, KOCFGI_06124, KOCFGI_04549, KOCFGI_05874, KOCFGI_02656, KOCFGI_02657, KOCFGI_04655, KOCFGI_03569, KOCFGI_03913, KOCFGI_04427, KOCFGI_04351, KOCFGI_04130, KOCFGI_02708, KOCFGI_05481, KOCFGI_03985, KOCFGI_03984, KOCFGI_00325, KOCFGI_01304, KOCFGI_00084, KOCFGI_01335, KOCFGI_06158, KOCFGI_00441, KOCFGI_00443, KOCFGI_00444, KOCFGI_05322, KOCFGI_03683, KOCFGI_03680, KOCFGI_03681, KOCFGI_03682, KOCFGI_04704, KOCFGI_01871, KOCFGI_01904, KOCFGI_03932, KOCFGI_04017, KOCFGI_04784, KOCFGI_04203, KOCFGI_04492, KOCFGI_05908, KOCFGI_05910, KOCFGI_04493, KOCFGI_05458, KOCFGI_04410, KOCFGI_04412, KOCFGI_05013, KOCFGI_04411, KOCFGI_04495, KOCFGI_02189, KOCFGI_04328, KOCFGI_04330, KOCFGI_05742, KOCFGI_05816, KOCFGI_06000, KOCFGI_02190, KOCFGI_05577, KOCFGI_05743, KOCFGI_04107, KOCFGI_04248, KOCFGI_03215, KOCFGI_05843, KOCFGI_05033, KOCFGI_05034, KOCFGI_05035, KOCFGI_05665, KOCFGI_01813, KOCFGI_01065, KOCFGI_05605, KOCFGI_05055, KOCFGI_03909, KOCFGI_03910, KOCFGI_03911, KOCFGI_04426, KOCFGI_00047, KOCFGI_01870, KOCFGI_00044, KOCFGI_00045, KOCFGI_00046, KOCFGI_03981, KOCFGI_04386, KOCFGI_04531, KOCFGI_04802, KOCFGI_04530, KOCFGI_04397, KOCFGI_00635, KOCFGI_04693, KOCFGI_03218, KOCFGI_04106, KOCFGI_00398

Subsystem: Transport